EL (cumbof/muODE): L-leucine degradation IV (Stickland reaction)
Organism: an organism or community that the file does not name
4 reactions and 4 genes.

- 2-Oxoglutarate + L-Leucine <-> L-Glutamate + 4MOP in the cytosol. L-Leucine:2-oxoglutarate aminotransferase (EC 2.6.1.42), encoded by CP001726_1_382.
- 2-Oxoglutarate + L-Valine <-> L-Glutamate + 3-Methyl-2-oxobutanoate in the cytosol. L-Valine:2-oxoglutarate aminotransferase (EC 2.6.1.42), encoded by CP001726_1_382.
- 2-Oxoglutarate + L-Isoleucine <-> L-Glutamate + 3MOP in the cytosol. L-Isoleucine:2-oxoglutarate aminotransferase (EC 2.6.1.42), encoded by CP001726_1_382.
- D-2-Hydroxyisocaproate + 4-methylpentanoyl-CoA -> (2R)-2-hydroxy-4-methylpentanoyl-CoA(4-) + 4,4-Dimethylbutanoate in the cytosol. (R)-2-hydroxy-4-methylpentanoate CoA-transferase (EC 2.8.3.24), encoded by CP001726_1_1847 or CP001726_1_3091 or CP001726_1_3095.